One subsystem of AGORA2 Escherichia coli DEC2C, a genome-scale metabolic model of Escherichia coli DEC2C, version 2.01: 6 reactions and 10 genes.

1. GTP:alpha-D-glucose-1-phosphate guanylyltransferase
   D-Glucose 1-phosphate + GTP + H+ → GDP-glucose + Diphosphate  (cytosol)
   Genes: BF07_RS19730 or WP_000011611.1

2. CDP-3,6-dideoxy-D-glucose 2-epimerase
   CDP-3,6-dideoxy-D-glucose ⇌ CDP-3,6-dideoxy-D-mannose  (cytosol)
   Genes: BF07_RS04375

3. ADP:glucose-1-phosphate adenylyltransferase
   ADP + D-Glucose 1-phosphate + H+ ⇌ ADP alpha-D-glucoside(2-) + phosphate  (cytosol)
   Genes: WP_001090368.1

4. Glucose-1-Phosphate Thymidylyltransferase, EC 2.7.7.24
   dTTP + D-Glucose 1-phosphate + H+ → dTDP-glucose(2-) + Diphosphate  (cytosol)
   Genes: WP_000676070.1 or BF07_RS04360

5. DTDPglucose 4, 6-Dehydratase, EC 4.2.1.46
   dTDP-glucose(2-) → dTDP-4-dehydro-6-deoxy-alpha-D-glucose(2-) + H2O  (cytosol)
   Genes: WP_001226620.1 or BF07_RS04365

6. ATP:D-ribose-5-phosphate 1-phosphotransferase
   ATP + alpha-D-Ribose 5-phosphate ⇌ ADP + H+ + D-Ribose 1,5-bisphosphate  (cytosol)
   Genes: WP_000068076.1 or BF07_RS18195

Subsystem: Nucleotide sugar metabolism